Model Exported from COBRA Toolbox (emilpaulitz/PCM): MetaCyc:glutamate-glutamine shuttle
Organism: an organism or community that the file does not name
4 reactions and 4 genes.

1. Gln synthetase (GlnS_h), EC 6.3.1.2
   Adenosine 5-triphosphate + Glutamate + Ammonia + 1.55063 prot_G01309 => Adenosine 5-diphosphate + Orthophosphate + Glutamine + H+, proton  (chloroplast)
   Genes: ATTul_0_5G35710

2. L-glutamate:ferredoxin oxidoreductase (transaminating) (R00021_EXP_1), EC 1.4.7.1
   alpha-Ketoglutarate, 2-Oxoglutarate + Glutamine + 2 H+, proton + 2 Reduced ferredoxin + 0.30047 prot_G00565 => 2 Glutamate + 2 Oxidized ferredoxin  (chloroplast)
   Genes: ATTul_0_2G40030

3. L-glutamate:ferredoxin oxidoreductase (transaminating) (R00021_EXP_2), EC 1.4.7.1
   alpha-Ketoglutarate, 2-Oxoglutarate + Glutamine + 2 H+, proton + 2 Reduced ferredoxin + 0.298901 prot_G01443 => 2 Glutamate + 2 Oxidized ferredoxin  (chloroplast)
   Genes: ATTul_0_5G12960

4. L-glutamate:ferredoxin oxidoreductase (transaminating) (R00021_EXP_3), EC 1.4.7.1
   alpha-Ketoglutarate, 2-Oxoglutarate + Glutamine + 2 H+, proton + 2 Reduced ferredoxin + 0.40953 prot_G01286 => 2 Glutamate + 2 Oxidized ferredoxin  (chloroplast)
   Genes: ATTul_0_5G51990